L-glutamate degradation II in an organism or community that the file does not name
Subsystem of DP (cumbof/muODE), a genome-scale metabolic model of an organism or community that the file does not name. It holds 8 reactions and 7 genes.

1. L-Aspartate:2-oxoglutarate aminotransferase, EC 2.6.1.1, 2.6.1.57, 2.6.1.27
   2-Oxoglutarate + L-Aspartate ⇌ L-Glutamate + Oxaloacetate  (cytosol)
   Genes: DS996355_1_164 or DS996359_1_534 or DS996359_1_67 or DS996360_1_16 or DS996361_1_61

2. L-Phenylalanine:2-oxoglutarate aminotransferase, EC 2.6.1.1, 2.6.1.57, 2.6.1.27
   2-Oxoglutarate + L-Phenylalanine ⇌ L-Glutamate + Phenylpyruvate  (cytosol)
   Genes: DS996355_1_164 or DS996359_1_534 or DS996359_1_67 or DS996360_1_16 or DS996361_1_61

3. L-Tyrosine:2-oxoglutarate aminotransferase, EC 2.6.1.1, 2.6.1.57, 2.6.1.27
   2-Oxoglutarate + L-Tyrosine ⇌ L-Glutamate + p-hydroxyphenylpyruvate  (cytosol)
   Genes: DS996355_1_164 or DS996359_1_534 or DS996359_1_67 or DS996360_1_16 or DS996361_1_61

4. L-Cysteine:2-oxoglutarate aminotransferase, EC 2.6.1.1, 2.6.1.57, 2.6.1.27
   2-Oxoglutarate + L-Cysteine ⇌ L-Glutamate + Mercaptopyruvate  (cytosol)
   Genes: DS996355_1_164 or DS996359_1_534 or DS996359_1_67 or DS996360_1_16 or DS996361_1_61

5. L-Cysteate:2-oxoglutarate aminotransferase, EC 2.6.1.1, 2.6.1.57, 2.6.1.27
   2-Oxoglutarate + L-Cysteate ⇌ L-Glutamate + 3-Sulfopyruvate  (cytosol)
   Genes: DS996355_1_164 or DS996359_1_534 or DS996359_1_67 or DS996360_1_16 or DS996361_1_61

6. 3-Sulfino-L-alanine:2-oxoglutarate aminotransferase, EC 2.6.1.1, 2.6.1.57, 2.6.1.27
   2-Oxoglutarate + 3-Sulfinoalanine ⇌ L-Glutamate + 3-Sulfinopyruvate  (cytosol)
   Genes: DS996355_1_164 or DS996359_1_534 or DS996359_1_67 or DS996360_1_16 or DS996361_1_61

7. L-erythro-4-Hydroxyglutamate:2-oxoglutarate aminotransferase, EC 2.6.1.1, 2.6.1.57, 2.6.1.27
   2-Oxoglutarate + (2S,4R)-2-amino-4-hydroxypentanedioate ⇌ L-Glutamate + (2R)-2-hydroxy-4-oxopentanedioate  (cytosol)
   Genes: DS996355_1_164 or DS996359_1_534 or DS996359_1_67 or DS996360_1_16 or DS996361_1_61

8. L-Aspartate ammonia-lyase, EC 4.3.1.1
   L-Aspartate → NH3 + Fumarate  (cytosol)
   Genes: DS996359_1_209 or DS996355_1_428

Genes: DS996355_1_164, DS996359_1_534, DS996359_1_67, DS996360_1_16, DS996361_1_61, DS996359_1_209, DS996355_1_428